Streptomycin biosynthesis in Thermodesulfobacterium geofontis OPF15
Subsystem of KBase model GCF_000215975.1, a genome-scale metabolic model of Thermodesulfobacterium geofontis OPF15. It holds 5 reactions and 6 genes.
The model file names no subsystems; reactions are grouped by the subsystem or pathway that their identifiers have in BiGG, VMH, KEGG or MetaCyc, so a group may be only a fragment of its pathway.

1. dTTP:alpha-D-glucose-1-phosphate thymidylyltransferase, EC 2.7.7.24
   Glucose-1-phosphate + TTP ⇌ PPi + dTDPglucose  (cytosol)
   Genes: TOPB45_RS01780 and TOPB45_RS01825

2. dTDPglucose 4,6-hydro-lyase, EC 4.2.1.46
   dTDPglucose → H2O + dTDP-4-oxo-6-deoxy-D-glucose  (cytosol)
   Genes: TOPB45_RS01845

3. dTDP-4-dehydro-6-deoxy-D-glucose 3,5-epimerase, EC 5.1.3.13
   dTDP-4-oxo-6-deoxy-D-glucose ⇌ dTDP-4-oxo-L-rhamnose  (cytosol)
   Genes: TOPB45_RS01840

4. dTDP-6-deoxy-L-mannose:NADP+ 4-oxidoreductase, EC 1.1.1.133
   NADP + dTDP-rhamnose ⇌ NADPH + H+ + dTDP-4-oxo-L-rhamnose  (cytosol)
   Genes: TOPB45_RS01850

5. ATP:D-glucose 6-phosphotransferase, EC 2.7.1.1, 2.7.1.2
   ATP + D-Glucose ⇌ ADP + H+ + D-glucose-6-phosphate  (cytosol)
   Genes: TOPB45_RS02140

Genes: TOPB45_RS01840, TOPB45_RS01845, TOPB45_RS01780, TOPB45_RS01825, TOPB45_RS02140, TOPB45_RS01850